Organism: Mus musculus
Category: Metabolite Pathway / Metabolic
Propagated by homology from PW040079

Summary:
A triglyceride (TG, triacylglycerol, TAG, or triacylglyceride) is an ester derived from glycerol and three fatty acids. Triglycerides are the main constituents of body fat in humans and other animals, as well as vegetable fat. They are also present in the blood to enable the bidirectional transference of adipose fat and blood glucose from the liver, and are a major component of human skin oils. (Wikipedia) De novo biosynthesis of triglycerides is also known as the phosphatidic acid pathway, and it is mainly associated with the liver and adipose tissue. All membrane-localized enzymes are coloured dark green in the image. First, dihydroxyacetone phosphate (or glycerone phosphate) from glycolysis is used by the cytosolic enzyme glycerol-3-phosphate dehydrogenase [NAD(+)] to synthesize sn-glycerol 3-phosphate. Second, the mitochondrial outer membrane enzyme glycerol-3-phosphate acyltransferase esterifies an acyl-group to the sn-1 position of sn-glycerol 3-phosphate to form 1-acyl-sn-glycerol 3-phosphate (lysophosphatidic acid or LPA). The next three steps are localized to the endoplasmic reticulum membrane. The enzyme 1-acyl-sn-glycerol-3-phosphate acyltransferase converts LPA into phosphatidic acid (1,2-diacyl-sn-glycerol 3-phosphate) by esterifying an acyl-group to the sn-2 position of the glycerol backbone. Next, magnesium-dependent phosphatidate phosphatase catalyzes the conversion of phosphatidic acid into diacylglycerol. Last, the enzyme diacylglycerol O-acyltransferase synthesizes triacylglycerol from diacylglycerol and a fatty acyl-CoA.

Reactions among these elements:
1. Dihydroxyacetone phosphate + NADH => Glycerol 3-phosphate + NAD; catalysed by Glycerol-3-phosphate dehydrogenase [NAD(+)], cytoplasmic (Gpd1)
2. Anteisopentacosanoyl-CoA + Glycerol 3-phosphate => Coenzyme A + LysoPA(a-25:0/0:0); catalysed by Glycerol-3-phosphate acyltransferase (Gpam)
3. LysoPA(a-25:0/0:0) + Anteisoheptadecanoyl-CoA => Coenzyme A + PA(a-25:0/a-17:0); catalysed by 1-Acyl-sn-glycerol-3-phosphate acyltransferase (Agpat2)
4. PA(a-25:0/a-17:0) + Water => DG(a-25:0/a-17:0/0:0) + Phosphate; catalysed by Phosphatidate phosphatase (Lpin1)

Proteins:
Glycerol-3-phosphate dehydrogenase [NAD(+)], cytoplasmic (Gpd1, P13707); Glycerol-3-phosphate dehydrogenase [NAD(+)], cytoplasmic (Gpd1, Q5DTS5); Glycerol-3-phosphate acyltransferase; 1-acyl-sn-glycerol-3-phosphate acyltransferase

Genes in the diagram:
Gpam, Agpat1, Lpin1, Dgat1

Metabolites:
Anteisoheptadecanoyl-CoA; Anteisopentacosanoyl-CoA; Coenzyme A; DG(a-25:0/a-17:0/0:0); Dihydroxyacetone phosphate; Glycerol 3-phosphate; Hydrogen Ion; LysoPA(a-25:0/0:0); NAD; NADH; PA(a-25:0/a-17:0); Phosphate; TG(a-25:0/a-17:0/16:0); Water

References:
PMID 3027100, PMID 3755721, PMID 3015943, PMID 1721057, PMID 16682971, PMID 16141072, PMID 9299423, PMID 14656967, PMID 15367102, PMID 11792863, PMID 11138012, PMID 9789033

Pathway: De Novo Triacylglycerol Biosynthesis TG(a-25:0/a-17:0/16:0) (SMP0147001, PW148670)